Nicotinate and nicotinamide metabolism in Helicobacter pylori Rif1
Subsystem of Path2Models BMID000000142815, a genome-scale metabolic model of Helicobacter pylori Rif1. It holds 12 reactions and 7 genes.
The model assigns no subsystems; reactions are grouped by the KEGG pathway of their KEGG reaction, so a group may be only a fragment of its pathway. Arrows are two-way because the pipeline did not curate directions.

- Iminoaspartate + glycerone phosphate <-> 2 H2O + quinolinate(2-) + phosphate in the intracellular. glycerone phosphate:iminosuccinate alkyltransferase (cyclizing) (EC 2.5.1.72), encoded by C695_07010.
- 2 H(+) + 5-phosphoribosyl diphosphate + quinolinate(2-) <-> diphosphate(3-) + CO(2) + nicotinate beta-D-ribonucleotide in the intracellular. Nicotinate-nucleotide:pyrophosphate phosphoribosyltransferase (carboxylating) (EC 2.4.2.19), encoded by C695_07005.
- nicotinate beta-D-ribonucleotide + H2O <-> beta-D-ribosylnicotinate + phosphate in the intracellular. Nicotinate D-ribonucleotide phosphohydrolase (EC 3.1.3.5), encoded by C695_04790.
- H(+) + nicotinate + alpha-D-ribose 1-phosphate(2-) <-> beta-D-ribosylnicotinate + phosphate in the intracellular. Nicotinate D-ribonucleoside:orthophosphate ribosyltransferase (EC 2.4.2.1), encoded by C695_06095.
- H(+) + nicotinate beta-D-ribonucleotide + ATP <-> diphosphate(3-) + deamido-NAD(2-) in the intracellular. ATP:nicotinamide-nucleotide adenylyltransferase (EC 2.7.7.1, 2.7.7.18), encoded by C695_06910.
- H(+) + diphosphate(3-) + AMP + NAD(+) <-> NH4(+) + ATP + deamido-NAD(2-) in the intracellular. deamido-NAD+:ammonia ligase (AMP-forming) (EC 6.3.1.5, 6.3.5.1), encoded by C695_01665.
- H2O + ATP + deamido-NAD(2-) + L-glutamine zwitterion <-> H(+) + diphosphate(3-) + AMP + NAD(+) + L-glutamate in the intracellular. Deamido-NAD+:L-glutamine amido-ligase (AMP-forming) (EC 6.3.1.5, 6.3.5.1), encoded by C695_01665.
- H(+) + ATP + beta-nicotinamide D-ribonucleotide <-> diphosphate(3-) + NAD(+) in the intracellular. ATP:nicotinamide-nucleotide adenylyltransferase (EC 2.7.7.1, 2.7.7.18), encoded by C695_06910.
- H(+) + NADP(+) + ADP <-> ATP + NAD(+) in the intracellular. ATP:NAD+ 2'-phosphotransferase (EC 2.7.1.23), encoded by C695_07210.
- NADPH + NAD(+) <-> NADH(2-) + NADP(+) in the intracellular. NADPH:NAD+ oxidoreductase (EC 1.6.1.1, 1.6.1.2), encoded by C695_07210.
- H2O + beta-nicotinamide D-ribonucleotide <-> beta-nicotinamide D-riboside + phosphate in the intracellular. Nicotinamide ribonucleotide phosphohydrolase (EC 3.1.3.5), encoded by C695_04790.
- H(+) + nicotinamide + alpha-D-ribose 1-phosphate(2-) <-> beta-nicotinamide D-riboside + phosphate in the intracellular. N-Ribosylnicotinamide:orthophosphate ribosyltransferase (EC 2.4.2.1), encoded by C695_06095.

Genes: C695_07010, C695_07005, C695_04790, C695_06095, C695_06910, C695_01665, C695_07210